Cysteine and methionine metabolism in Lactobacillus crispatus DSM 20584 = JCM 1185 = ATCC 33820
Subsystem of Lactobacillus crispatus DSM 20584 = JCM 1185 (Tjmoutinho/Lactobacillus), a genome-scale metabolic model of Lactobacillus crispatus DSM 20584 = JCM 1185 = ATCC 33820. It holds 10 reactions and 8 genes.
The model file names no subsystems; reactions are grouped by the subsystem or pathway that their identifiers have in BiGG, VMH, KEGG or MetaCyc, so a group may be only a fragment of its pathway.

1. Methylthioadenosine methylthioribohydrolase, EC 3.2.2.16, 3.2.2.9
   H2O + 5-Methylthioadenosine ⇌ Adenine + 5-Methylthio-D-ribose  (cytosol)
   Genes: 1423736_._4_._peg_._1602 and 1423736_._4_._peg_._1602

2. S-Adenosyl-L-homocysteine homocysteinylribohydrolase, EC 3.2.2.9
   H2O + S-Adenosyl-homocysteine ⇌ Adenine + S-Ribosylhomocysteine  (cytosol)
   Genes: 1423736_._4_._peg_._1602 and 1423736_._4_._peg_._1602

3. O-acetyl-L-homoserine acetate-lyase (L-homocysteine forming)
   H2S2O3 + O-Acetyl-L-homoserine + trdrd → Acetate + H+ + Sulfite + Homocysteine + trdox  (cytosol)
   Genes: 1423736_._4_._peg_._976

4. O-Acetyl-L-homoserine succinate-lyase (adding cysteine), EC 2.5.1.48
   L-Cysteine + O-Acetyl-L-homoserine ⇌ Acetate + H+ + Cystathionine  (cytosol)
   Genes: 1423736_._4_._peg_._976

5. S-Adenosyl-L-methionine:L-homocysteine S-methyltransferase, EC 2.1.1.10
   S-Adenosyl-L-methionine + Homocysteine → S-Adenosyl-homocysteine + L-Methionine + H+  (cytosol)
   Genes: 1423736_._4_._peg_._2074

6. ATP:L-methionine S-adenosyltransferase, EC 2.5.1.6
   H2O + ATP + L-Methionine → Phosphate + PPi + S-Adenosyl-L-methionine + H+  (cytosol)
   Genes: 1423736_._4_._peg_._1668

7. L-Cysteine hydrogen-sulfide-lyase (deaminating; pyruvate-forming), EC 4.1.99.1, 4.4.1.1, 4.4.1.28
   H2O + L-Cysteine → NH3 + Pyruvate + H+ + H2S  (cytosol)
   Genes: 1423736_._4_._peg_._975

8. O-acetyl-L-homoserine:hydrogen sulfide S-(3-amino-3-carboxypropyl)transferase, EC 2.5.1.49, 4.2.99.10
   H2S + O-Acetyl-L-homoserine → Acetate + Homocysteine  (cytosol)
   Genes: 1423736_._4_._peg_._976

9. O-Succinyl-L-homoserine succinate-lyase (deaminating; 2-oxobutanoate-forming), EC 2.5.1.48, 4.3.1.-
   H2O + O-Succinyl-L-homoserine → NH3 + Succinate + H+ + 2-Oxobutyrate  (cytosol)
   Genes: 1423736_._4_._peg_._976

10. 3-Mercaptolactate:NAD+ oxidoreductase, EC 1.1.1.27
   NAD + 3-Mercaptolactate ⇌ NADH + H+ + Mercaptopyruvate  (cytosol)
   Genes: 1423736_._4_._peg_._715 or 1423736_._4_._peg_._907 or 1423736_._4_._peg_._993